Propanoate metabolism - Helicobacter pylori Puno120
KEGG pathway hep00640
Organism: Helicobacter pylori Puno120 (Prokaryotes > Bacteria > Campylobacterota > Helicobacter)
Genes are placed on KEGG's reference pathway by orthology. The organism may not use every step.
Class: Metabolism > Carbohydrate metabolism

[Reactions]
(Z)-But-2-ene-1,2,3-tricarboxylate <=> (2S,3R)-3-Hydroxybutane-1,2,3-tricarboxylate. (2S,3R)-3-Hydroxybutane-1,2,3-tricarboxylate <=> (Z)-But-2-ene-1,2,3-tricarboxylate + H2O (R04425, EC 4.2.1.99). Catalysed by aconitate hydratase 2 / 2-methylisocitrate dehydratase: HPPN120_03855.
Propanoyl-CoA => 2-Oxobutanoate. 2 Oxidized ferredoxin + 2-Oxobutanoate + CoA <=> 2 Reduced ferredoxin + Propanoyl-CoA + CO2 + 2 H+ (R01199, EC 1.2.7.1). Catalysed by pyruvate ferredoxin oxidoreductase alpha subunit: porA (HPPN120_05390); pyruvate ferredoxin oxidoreductase beta subunit: HPPN120_05395; pyruvate ferredoxin oxidoreductase delta subunit: porD (HPPN120_05385); pyruvate ferredoxin oxidoreductase gamma subunit: HPPN120_05380.
Propanoyl phosphate <=> Propanoyl-CoA. Propanoyl-CoA + Orthophosphate <=> Propanoyl phosphate + CoA (R00921, EC 2.3.1.8). Catalysed by phosphate acetyltransferase: HPPN120_04465.
Propanoate <=> Propanoyl phosphate. ATP + Propanoate <=> ADP + Propanoyl phosphate (R01353, EC 2.7.2.1). Catalysed by acetate kinase: HPPN120_04460.
Acetyl-CoA => Malonyl-CoA. ATP + Acetyl-CoA + HCO3- <=> ADP + Orthophosphate + Malonyl-CoA (R00742, EC 6.4.1.2). Catalysed by acetyl-CoA carboxylase, biotin carboxylase subunit: HPPN120_05250; acetyl-CoA carboxylase carboxyl transferase subunit alpha: HPPN120_02735; acetyl-CoA carboxylase carboxyl transferase subunit beta: HPPN120_04680; acetyl-CoA carboxylase biotin carboxyl carrier protein: HPPN120_05245.
